Aphanizomenon_flos-aquae_NIES-81_net_KBase_model (jackmeersman/ComputationalBiologyResearch): Benzoate degradation
Organism: an organism or community that the file does not name
3 reactions and 2 genes.
The model file names no subsystems; reactions are grouped by the subsystem or pathway that their identifiers have in BiGG, VMH, KEGG or MetaCyc, so a group may be only a fragment of its pathway.

reaction | equation | compartment | EC | gene rule | PMID
rxn02144_c0: 4-Carboxymethylbut-3-en-4-olide enol-lactonohydrolase | H2O + 3-oxoadipate-enol-lactone => H+ + 3-Oxoadipate | cytosol_0 | 3.1.1.24 | kb|g.215706.CDS.3015 | -
rxn02142_c0: 3-oxoadipate:NADP+ oxidoreductase | NADP + 3-Oxoadipate <=> NADPH + H+ + Maleylacetate | cytosol_0 | 1.3.1.32 | kb|g.215706.CDS.1141 | -
rxn02141_c0: 3-oxoadipate:NAD+ oxidoreductase | NAD + 3-Oxoadipate <=> NADH + H+ + Maleylacetate | cytosol_0 | 1.3.1.32 | kb|g.215706.CDS.1141 | -

Genes: kb|g.215706.CDS.1141, kb|g.215706.CDS.3015